One subsystem of blankName (saracardoso/Metabolic_Models), a genome-scale metabolic model of Homo sapiens: 112 reactions and 8 genes.

1. MAR00161, EC 2.3.1.7
   CoA + O-butanoylcarnitine ⇌ butyryl-CoA + L-carnitine  (mitochondria)
   Genes: CRAT or CPT2
   Evidence: PMID 12133002, 4475632, 5810070

2. MAR00160
   L-carnitine [cytosol] + O-butanoylcarnitine [mitochondria] ⇌ L-carnitine [mitochondria] + O-butanoylcarnitine [cytosol]
   Genes: SLC25A20
   Evidence: PMID 14598172, 18406340, 6361812, 8132483, 1735445, 1988962, 2351134, 2355017, 7892212

3. MAR00162
   L-carnitine [mitochondria] + L-octanoylcarnitine [cytosol] ⇌ L-carnitine [cytosol] + L-octanoylcarnitine [mitochondria]
   Genes: SLC25A20
   Evidence: PMID 14598172, 18406340, 6361812, 8132483, 1735445, 1988962, 2351134, 2355017, 7892212

4. MAR02596
   L-carnitine [cytosol] + O-propanoylcarnitine [mitochondria] ⇌ L-carnitine [mitochondria] + O-propanoylcarnitine [cytosol]
   Genes: SLC25A20 or SLC25A29
   Evidence: PMID 14598172, 18406340, 6361812, 8132483, 1735445, 1988962, 2351134, 2355017, 7892212

5. MAR00163, EC 2.3.1.137
   CoA + L-octanoylcarnitine ⇌ L-carnitine + octanoyl-CoA  (mitochondria)
   Genes: CROT
   Evidence: PMID 1735445, 1988962, 2355017, 6361812, 7892212
   KEGG R03779; MetaNetX MNXR108416, MNXR96425

6. MAR02592
   L-carnitine [mitochondria] + O-acetylcarnitine [cytosol] → L-carnitine [cytosol] + O-acetylcarnitine [mitochondria]
   Genes: SLC25A20 or SLC25A29
   Evidence: PMID 14598172, 18406340, 6361812, 8132483, 1735445, 1988962, 2351134, 2355017, 7892212
   MetaNetX MNXR96898

7. MAR02603
   dodecanoylcarnitine [mitochondria] + L-carnitine [cytosol] ⇌ dodecanoylcarnitine [cytosol] + L-carnitine [mitochondria]
   Genes: SLC22A9 or SLC22A1 or SLC25A20 or SLC25A29 or SLC22A4

8. MAR02593, EC 2.3.1.7
   CoA + O-acetylcarnitine ⇌ acetyl-CoA + L-carnitine  (mitochondria)
   Genes: CRAT or CPT2
   Evidence: PMID 14598172, 2351134, 6361812, 8132483
   KEGG R02396; MetaNetX MNXR96926

9. MAR02598, EC 2.3.1.7
   CoA + O-propanoylcarnitine ⇌ L-carnitine + propanoyl-CoA  (mitochondria)
   Genes: CRAT or CPT2
   Evidence: PMID 12133002, 4475632, 5810070
   MetaNetX MNXR96409

10. MAR02600
   L-carnitine [mitochondria] + malonyl-carnitin [cytosol] → L-carnitine [cytosol] + malonyl-carnitin [mitochondria]
   Genes: SLC22A9 or SLC22A1 or SLC25A20 or SLC25A29 or SLC22A4
   Evidence: PMID 14598172, 18406340, 6361812, 8132483, 1735445, 1988962, 2351134, 2355017, 7892212

11. MAR02606
   L-carnitine [cytosol] + tridecanoylcarnitine [mitochondria] ⇌ L-carnitine [mitochondria] + tridecanoylcarnitine [cytosol]
   Genes: SLC22A9 or SLC22A1 or SLC25A20 or SLC25A29 or SLC22A4

12. MAR02601, EC 2.3.1.7
   CoA + malonyl-carnitin ⇌ L-carnitine + malonyl-CoA  (mitochondria)
   Genes: CRAT or CPT2
   Evidence: PMID 1735445, 1988962, 2355017, 6361812, 7892212
   KEGG R01923; MetaNetX MNXR105343, MNXR107232

13. MAR02604, EC 2.3.1.7
   CoA + dodecanoylcarnitine ⇌ lauroyl-CoA + L-carnitine  (mitochondria)
   Genes: CRAT or CPT2

14. MAR02607, EC 2.3.1.7
   CoA + tridecanoylcarnitine ⇌ L-carnitine + tridecanoyl-CoA  (mitochondria)
   Genes: CRAT or CPT2

15. MAR02609
   L-carnitine [cytosol] + tetradecanoylcarnitine [mitochondria] ⇌ L-carnitine [mitochondria] + tetradecanoylcarnitine [cytosol]
   Genes: SLC22A9 or SLC22A1 or SLC25A20 or SLC25A29 or SLC22A4

16. MAR02610, EC 2.3.1.7
   CoA + tetradecanoylcarnitine ⇌ L-carnitine + myristoyl-CoA  (mitochondria)
   Genes: CRAT or CPT2

17. MAR02613, EC 2.3.1.7
   (9E)-tetradecenoyl-CoA + L-carnitine ⇌ CoA + tetradecenoylcarnitine(5)  (mitochondria)
   Genes: CRAT or CPT2

18. MAR02612
   L-carnitine [cytosol] + tetradecenoylcarnitine(5) [mitochondria] → L-carnitine [mitochondria] + tetradecenoylcarnitine(5) [cytosol]
   Genes: SLC22A9 or SLC22A1 or SLC25A20 or SLC25A29 or SLC22A4 Closed in the default model.

19. MAR02616
   L-carnitine [cytosol] + tetradecenoylcarnitine(7) [mitochondria] ⇌ L-carnitine [mitochondria] + tetradecenoylcarnitine(7) [cytosol]
   Genes: SLC22A9 or SLC22A1 or SLC25A20 or SLC25A29 or SLC22A4

20. MAR02618, EC 2.3.1.7
   (7Z)-tetradecenoyl-CoA + L-carnitine ⇌ CoA + tetradecenoylcarnitine(7)  (mitochondria)
   Genes: CRAT or CPT2

21. MAR02621
   L-carnitine [cytosol] + tetradecenoylcarnitine(9) [mitochondria] ⇌ L-carnitine [mitochondria] + tetradecenoylcarnitine(9) [cytosol]
   Genes: SLC22A9 or SLC22A1 or SLC25A20 or SLC25A29 or SLC22A4

22. MAR02622, EC 2.3.1.7
   5-tetradecenoyl-CoA + L-carnitine ⇌ CoA + tetradecenoylcarnitine(9)  (mitochondria)
   Genes: CRAT or CPT2

23. MAR02625, EC 2.3.1.7
   CoA + pentadecanoylcarnitine ⇌ L-carnitine + pentadecanoyl-CoA  (mitochondria)
   Genes: CRAT or CPT2

24. MAR02630, EC 2.3.1.7
   CoA + L-palmitoylcarnitine ⇌ L-carnitine + palmitoyl-CoA  (mitochondria)
   Genes: CRAT or CPT2
   Evidence: PMID 1735445, 1988962, 2355017, 6361812, 7892212, 7711730
   KEGG R01923; MetaNetX MNXR107232, MNXR96384

25. MAR02634
   hexadecenoylcarnitine(9) [mitochondria] + L-carnitine [cytosol] ⇌ hexadecenoylcarnitine(9) [cytosol] + L-carnitine [mitochondria]
   Genes: SLC22A9 or SLC22A1 or SLC25A20 or SLC25A29 or SLC22A4

26. MAR02635, EC 2.3.1.7
   7-hexadecenoyl-CoA + L-carnitine ⇌ CoA + hexadecenoylcarnitine(9)  (mitochondria)
   Genes: CRAT or CPT2

27. MAR02640, EC 2.3.1.7
   CoA + palmitoleoyl-carnitine ⇌ L-carnitine + palmitoleoyl-CoA  (mitochondria)
   Genes: CRAT or CPT2
   Evidence: PMID 1735445, 1988962, 2355017, 6361812, 7892212
   KEGG R01923; MetaNetX MNXR107232

28. MAR02646, EC 2.3.1.7
   CoA + heptadecanoylcarnitine ⇌ heptadecanoyl-CoA + L-carnitine  (mitochondria)
   Genes: CRAT or CPT2

29. MAR02649
   heptadecenoylcarnitine(7) [mitochondria] + L-carnitine [cytosol] ⇌ heptadecenoylcarnitine(7) [cytosol] + L-carnitine [mitochondria]
   Genes: SLC22A9 or SLC22A1 or SLC25A20 or SLC25A29 or SLC22A4

30. MAR02650, EC 2.3.1.7
   (10Z)-heptadecenoyl-CoA + L-carnitine ⇌ CoA + heptadecenoylcarnitine(7)  (mitochondria)
   Genes: CRAT or CPT2

31. MAR02652
   heptadecenoylcarnitine(8) [mitochondria] + L-carnitine [cytosol] ⇌ heptadecenoylcarnitine(8) [cytosol] + L-carnitine [mitochondria]
   Genes: SLC22A9 or SLC22A1 or SLC25A20 or SLC25A29 or SLC22A4

32. MAR02653, EC 2.3.1.7
   9-heptadecenoyl-CoA + L-carnitine ⇌ CoA + heptadecenoylcarnitine(8)  (mitochondria)
   Genes: CRAT or CPT2

33. MAR02656, EC 2.3.1.7
   CoA + stearoylcarnitine ⇌ L-carnitine + stearoyl-CoA  (mitochondria)
   Genes: CRAT or CPT2

34. MAR02659, EC 2.3.1.7
   (13Z)-octadecenoyl-CoA + L-carnitine ⇌ CoA + octadecenoylcarnitine(5)  (mitochondria)
   Genes: CRAT or CPT2

35. MAR02658
   L-carnitine [cytosol] + octadecenoylcarnitine(5) [mitochondria] → L-carnitine [mitochondria] + octadecenoylcarnitine(5) [cytosol]
   Genes: SLC22A9 or SLC22A1 or SLC25A20 or SLC25A29 or SLC22A4 Closed in the default model.

36. MAR02661
   L-carnitine [cytosol] + octadecenoylcarnitine(7) [mitochondria] ⇌ L-carnitine [mitochondria] + octadecenoylcarnitine(7) [cytosol]
   Genes: SLC22A9 or SLC22A1 or SLC25A20 or SLC25A29 or SLC22A4

37. MAR02662, EC 2.3.1.7
   CoA + octadecenoylcarnitine(7) ⇌ cis-vaccenoyl-CoA + L-carnitine  (mitochondria)
   Genes: CRAT or CPT2

38. MAR02664
   L-carnitine [cytosol] + L-oleoylcarnitine [mitochondria] ⇌ L-carnitine [mitochondria] + L-oleoylcarnitine [cytosol]
   Genes: SLC22A9 or SLC22A1 or SLC25A20 or SLC25A29 or SLC22A4
   Evidence: PMID 14598172, 18406340, 6361812, 8132483, 1735445, 1988962, 2351134, 2355017, 7892212

39. MAR02665, EC 2.3.1.7
   CoA + L-oleoylcarnitine ⇌ L-carnitine + oleoyl-CoA  (mitochondria)
   Genes: CRAT or CPT2
   Evidence: PMID 1735445, 1988962, 2355017, 6361812, 7892212

40. MAR02667
   (9E)-octadecenoylcarnitine [cytosol] + L-carnitine [mitochondria] → (9E)-octadecenoylcarnitine [mitochondria] + L-carnitine [cytosol]
   Genes: SLC22A9 or SLC22A1 or SLC25A20 or SLC25A29 or SLC22A4 Closed in the default model.

41. MAR02668, EC 2.3.1.7
   (9E)-octadecenoyl-CoA + L-carnitine ⇌ (9E)-octadecenoylcarnitine + CoA  (mitochondria)
   Genes: CRAT or CPT2

42. MAR02624
   L-carnitine [cytosol] + pentadecanoylcarnitine [mitochondria] → L-carnitine [mitochondria] + pentadecanoylcarnitine [cytosol]
   Genes: SLC22A9 or SLC22A1 or SLC25A20 or SLC25A29 or SLC22A4 Closed in the default model.

43. MAR02670
   L-carnitine [cytosol] + octadecenoylcarnitine(11) [mitochondria] ⇌ L-carnitine [mitochondria] + octadecenoylcarnitine(11) [cytosol]
   Genes: SLC22A9 or SLC22A1 or SLC25A20 or SLC25A29 or SLC22A4

44. MAR02671, EC 2.3.1.7
   (7Z)-octadecenoyl-CoA + L-carnitine ⇌ CoA + octadecenoylcarnitine(11)  (mitochondria)
   Genes: CRAT or CPT2

45. MAR02673
   (6Z,9Z)-octadecadienoylcarnitine [cytosol] + L-carnitine [mitochondria] → (6Z,9Z)-octadecadienoylcarnitine [mitochondria] + L-carnitine [cytosol]
   Genes: SLC22A9 or SLC22A1 or SLC25A20 or SLC25A29 or SLC22A4 Closed in the default model.

46. MAR02674, EC 2.3.1.7
   (6Z,9Z)-octadecadienoyl-CoA + L-carnitine ⇌ (6Z,9Z)-octadecadienoylcarnitine + CoA  (mitochondria)
   Genes: CRAT or CPT2

47. MAR02629
   L-carnitine [cytosol] + L-palmitoylcarnitine [mitochondria] → L-carnitine [mitochondria] + L-palmitoylcarnitine [cytosol]
   Genes: SLC22A9 or SLC22A1 or SLC25A20 or SLC25A29 or SLC22A4
   Evidence: PMID 14598172, 18406340, 6361812, 8132483, 1735445, 1988962, 2351134, 2355017, 7892212, 9399886 Closed in the default model.

48. MAR02676
   L-carnitine [cytosol] + nonadecanoylcarnitine [mitochondria] ⇌ L-carnitine [mitochondria] + nonadecanoylcarnitine [cytosol]
   Genes: SLC22A9 or SLC22A1 or SLC25A20 or SLC25A29 or SLC22A4

49. MAR02677, EC 2.3.1.7
   CoA + nonadecanoylcarnitine ⇌ L-carnitine + nonadecanoyl-CoA  (mitochondria)
   Genes: CRAT or CPT2

50. MAR02680, EC 2.3.1.7
   CoA + eicosanoylcarnitine ⇌ eicosanoyl-CoA + L-carnitine  (mitochondria)
   Genes: CRAT or CPT2

51. MAR02682
   eicosenoylcarnitine(7) [mitochondria] + L-carnitine [cytosol] ⇌ eicosenoylcarnitine(7) [cytosol] + L-carnitine [mitochondria]
   Genes: SLC22A9 or SLC22A1 or SLC25A20 or SLC25A29 or SLC22A4

52. MAR02683, EC 2.3.1.7
   (13Z)-eicosenoyl-CoA + L-carnitine ⇌ CoA + eicosenoylcarnitine(7)  (mitochondria)
   Genes: CRAT or CPT2

53. MAR02685
   eicosenoylcarnitine(9) [mitochondria] + L-carnitine [cytosol] ⇌ eicosenoylcarnitine(9) [cytosol] + L-carnitine [mitochondria]
   Genes: SLC22A9 or SLC22A1 or SLC25A20 or SLC25A29 or SLC22A4

54. MAR02686, EC 2.3.1.7
   (11Z)-eicosenoyl-CoA + L-carnitine ⇌ CoA + eicosenoylcarnitine(9)  (mitochondria)
   Genes: CRAT or CPT2

55. MAR02688
   eicosenoylcarnitine(11) [mitochondria] + L-carnitine [cytosol] ⇌ eicosenoylcarnitine(11) [cytosol] + L-carnitine [mitochondria]
   Genes: SLC22A9 or SLC22A1 or SLC25A20 or SLC25A29 or SLC22A4

56. MAR02689, EC 2.3.1.7
   9-eicosenoyl-CoA + L-carnitine ⇌ CoA + eicosenoylcarnitine(11)  (mitochondria)
   Genes: CRAT or CPT2

57. MAR02691
   (8Z,11Z)-eicosadienoylcarnitine [cytosol] + L-carnitine [mitochondria] ⇌ (8Z,11Z)-eicosadienoylcarnitine [mitochondria] + L-carnitine [cytosol]
   Genes: SLC22A9 or SLC22A1 or SLC25A20 or SLC25A29 or SLC22A4

58. MAR02692, EC 2.3.1.7
   (8Z,11Z)-eicosadienoyl-CoA + L-carnitine ⇌ (8Z,11Z)-eicosadienoylcarnitine + CoA  (mitochondria)
   Genes: CRAT or CPT2

59. MAR02638
   L-carnitine [cytosol] + palmitoleoyl-carnitine [mitochondria] → L-carnitine [mitochondria] + palmitoleoyl-carnitine [cytosol]
   Genes: SLC22A9 or SLC22A1 or SLC25A20 or SLC25A29 or SLC22A4
   Evidence: PMID 14598172, 18406340, 6361812, 8132483, 1735445, 1988962, 2351134, 2355017, 7892212 Closed in the default model.

60. MAR02695
   (5Z,8Z,11Z)-eicosatrienoylcarnitine [cytosol] + L-carnitine [mitochondria] ⇌ (5Z,8Z,11Z)-eicosatrienoylcarnitine [mitochondria] + L-carnitine [cytosol]
   Genes: SLC22A9 or SLC22A1 or SLC25A20 or SLC25A29 or SLC22A4

61. MAR02697, EC 2.3.1.7
   (5Z,8Z,11Z)-eicosatrienoyl-CoA + L-carnitine ⇌ (5Z,8Z,11Z)-eicosatrienoylcarnitine + CoA  (mitochondria)
   Genes: CRAT or CPT2

62. MAR02644
   heptadecanoylcarnitine [mitochondria] + L-carnitine [cytosol] → heptadecanoylcarnitine [cytosol] + L-carnitine [mitochondria]
   Genes: SLC22A9 or SLC22A1 or SLC25A20 or SLC25A29 or SLC22A4 Closed in the default model.

63. MAR02700
   heneicosanoylcarnitine [mitochondria] + L-carnitine [cytosol] ⇌ heneicosanoylcarnitine [cytosol] + L-carnitine [mitochondria]
   Genes: SLC22A9 or SLC22A1 or SLC25A20 or SLC25A29 or SLC22A4

64. MAR02701, EC 2.3.1.7
   CoA + heneicosanoylcarnitine ⇌ heneicosanoyl-CoA + L-carnitine  (mitochondria)
   Genes: CRAT or CPT2

65. MAR02703
   docosanoylcarnitine [mitochondria] + L-carnitine [cytosol] ⇌ docosanoylcarnitine [cytosol] + L-carnitine [mitochondria]
   Genes: SLC22A9 or SLC22A1 or SLC25A20 or SLC25A29 or SLC22A4

66. MAR02704, EC 2.3.1.7
   CoA + docosanoylcarnitine ⇌ docosanoyl-CoA + L-carnitine  (mitochondria)
   Genes: CRAT or CPT2

67. MAR02706
   docosenoylcarnitine [mitochondria] + L-carnitine [cytosol] ⇌ docosenoylcarnitine [cytosol] + L-carnitine [mitochondria]
   Genes: SLC22A9 or SLC22A1 or SLC25A20 or SLC25A29 or SLC22A4

68. MAR02707, EC 2.3.1.7
   (13Z)-docosenoyl-CoA + L-carnitine ⇌ CoA + docosenoylcarnitine  (mitochondria)
   Genes: CRAT or CPT2

69. MAR02709
   docosenoylcarnitine(11) [mitochondria] + L-carnitine [cytosol] ⇌ docosenoylcarnitine(11) [cytosol] + L-carnitine [mitochondria]
   Genes: SLC22A9 or SLC22A1 or SLC25A20 or SLC25A29 or SLC22A4

70. MAR02710, EC 2.3.1.7
   (11Z)-docosenoyl-CoA + L-carnitine ⇌ CoA + docosenoylcarnitine(11)  (mitochondria)
   Genes: CRAT or CPT2

71. MAR02712
   L-carnitine [cytosol] + octadecatrienoylcarnitine [mitochondria] ⇌ L-carnitine [mitochondria] + octadecatrienoylcarnitine [cytosol]
   Genes: SLC22A9 or SLC22A1 or SLC25A20 or SLC25A29 or SLC22A4

72. MAR02713, EC 2.3.1.7
   CoA + octadecatrienoylcarnitine ⇌ L-carnitine + linolenoyl-CoA  (mitochondria)
   Genes: CRAT or CPT2

73. MAR02715
   (6Z,9Z,12Z,15Z)-octadecatetraenoylcarnitine [cytosol] + L-carnitine [mitochondria] → (6Z,9Z,12Z,15Z)-octadecatetraenoylcarnitine [mitochondria] + L-carnitine [cytosol]
   Genes: SLC22A9 or SLC22A1 or SLC25A20 or SLC25A29 or SLC22A4 Closed in the default model.

74. MAR02716, EC 2.3.1.7
   (6Z,9Z,12Z,15Z)-octadecatetraenoyl-CoA + L-carnitine ⇌ (6Z,9Z,12Z,15Z)-octadecatetraenoylcarnitine + CoA  (mitochondria)
   Genes: CRAT or CPT2

75. MAR02655
   L-carnitine [cytosol] + stearoylcarnitine [mitochondria] → L-carnitine [mitochondria] + stearoylcarnitine [cytosol]
   Genes: SLC22A9 or SLC22A1 or SLC25A20 or SLC25A29 or SLC22A4 Closed in the default model.

76. MAR02718
   (8Z,11Z,14Z,17Z)-eicosatetraenoylcarnitine [cytosol] + L-carnitine [mitochondria] → (8Z,11Z,14Z,17Z)-eicosatetraenoylcarnitine [mitochondria] + L-carnitine [cytosol]
   Genes: SLC22A9 or SLC22A1 or SLC25A20 or SLC25A29 or SLC22A4 Closed in the default model.

77. MAR02719, EC 2.3.1.7
   (8Z,11Z,14Z,17Z)-eicosatetraenoyl-CoA + L-carnitine ⇌ (8Z,11Z,14Z,17Z)-eicosatetraenoylcarnitine + CoA  (mitochondria)
   Genes: CRAT or CPT2

78. MAR02679
   eicosanoylcarnitine [mitochondria] + L-carnitine [cytosol] → eicosanoylcarnitine [cytosol] + L-carnitine [mitochondria]
   Genes: SLC22A9 or SLC22A1 or SLC25A20 or SLC25A29 or SLC22A4 Closed in the default model.

79. MAR02722
   (5Z,8Z,11Z,14Z,17Z)-eicosapentaenoylcarnitine [cytosol] + L-carnitine [mitochondria] ⇌ (5Z,8Z,11Z,14Z,17Z)-eicosapentaenoylcarnitine [mitochondria] + L-carnitine [cytosol]
   Genes: SLC22A9 or SLC22A1 or SLC25A20 or SLC25A29 or SLC22A4

80. MAR02724, EC 2.3.1.7
   (5Z,8Z,11Z,14Z,17Z)-eicosapentaenoyl-CoA + L-carnitine ⇌ (5Z,8Z,11Z,14Z,17Z)-eicosapentaenoylcarnitine + CoA  (mitochondria)
   Genes: CRAT or CPT2

81. MAR02731
   docosahexaenoylcarnitine [mitochondria] + L-carnitine [cytosol] → docosahexaenoylcarnitine [cytosol] + L-carnitine [mitochondria]
   Genes: SLC22A9 or SLC22A1 or SLC25A20 or SLC25A29 or SLC22A4 Closed in the default model.

82. MAR02727
   (7Z,10Z,13Z,16Z,19Z)-docosapentaenoylcarnitine [cytosol] + L-carnitine [mitochondria] → (7Z,10Z,13Z,16Z,19Z)-docosapentaenoylcarnitine [mitochondria] + L-carnitine [cytosol]
   Genes: SLC22A9 or SLC22A1 or SLC25A20 or SLC25A29 or SLC22A4 Closed in the default model.

83. MAR02729, EC 2.3.1.7
   (7Z,10Z,13Z,16Z,19Z)-docosapentaenoyl-CoA + L-carnitine ⇌ (7Z,10Z,13Z,16Z,19Z)-docosapentaenoylcarnitine + CoA  (mitochondria)
   Genes: CRAT or CPT2

84. MAR02734
   (11Z,14Z,17Z)-eicosatrienoylcarnitine [cytosol] + L-carnitine [mitochondria] ⇌ (11Z,14Z,17Z)-eicosatrienoylcarnitine [mitochondria] + L-carnitine [cytosol]
   Genes: SLC22A9 or SLC22A1 or SLC25A20 or SLC25A29 or SLC22A4

85. MAR02735, EC 2.3.1.7
   (11Z,14Z,17Z)-eicosatrienoyl-CoA + L-carnitine ⇌ (11Z,14Z,17Z)-eicosatrienoylcarnitine + CoA  (mitochondria)
   Genes: CRAT or CPT2

86. MAR02737
   13,16,19-docosatrienoylcarnitine [cytosol] + L-carnitine [mitochondria] ⇌ 13,16,19-docosatrienoylcarnitine [mitochondria] + L-carnitine [cytosol]
   Genes: SLC22A9 or SLC22A1 or SLC25A20 or SLC25A29 or SLC22A4

87. MAR02738, EC 2.3.1.7
   13,16,19-docosatrienoyl-CoA + L-carnitine ⇌ 13,16,19-docosatrienoylcarnitine + CoA  (mitochondria)
   Genes: CRAT or CPT2

88. MAR02740
   10,13,16,19-docosatetraenoylcarnitine [cytosol] + L-carnitine [mitochondria] ⇌ 10,13,16,19-docosatetraenoylcarnitine [mitochondria] + L-carnitine [cytosol]
   Genes: SLC22A9 or SLC22A1 or SLC25A20 or SLC25A29 or SLC22A4

89. MAR02741, EC 2.3.1.7
   10,13,16,19-docosatetraenoyl-CoA + L-carnitine ⇌ 10,13,16,19-docosatetraenoylcarnitine + CoA  (mitochondria)
   Genes: CRAT or CPT2

90. MAR02744
   L-carnitine [cytosol] + linoleic-carnitine [mitochondria] → L-carnitine [mitochondria] + linoleic-carnitine [cytosol]
   Genes: SLC22A9 or SLC22A1 or SLC25A20 or SLC25A29 or SLC22A4 Closed in the default model.

91. MAR02732, EC 2.3.1.7
   (4Z,7Z,10Z,13Z,16Z,19Z)-docosahexaenoyl-CoA + L-carnitine ⇌ CoA + docosahexaenoylcarnitine  (mitochondria)
   Genes: CRAT or CPT2

92. MAR02750, EC 2.3.1.7
   CoA + gamma-linolenoylcarnitine ⇌ gamma-linolenoyl-CoA + L-carnitine  (mitochondria)
   Genes: CRAT or CPT2

93. MAR02754, EC 2.3.1.7
   CoA + eicosatrienoylcarnitine ⇌ dihomo-gamma-linolenoyl-CoA + L-carnitine  (mitochondria)
   Genes: CRAT or CPT2

94. MAR02758, EC 2.3.1.7
   arachidonyl-carnitine + CoA ⇌ arachidonyl-CoA + L-carnitine  (mitochondria)
   Genes: CRAT or CPT2
   KEGG R01923

95. MAR02761, EC 2.3.1.7
   (7Z,10Z,13Z,16Z)-docosatetraenoyl-CoA + L-carnitine ⇌ CoA + ocosatetraenoylcarnitine  (mitochondria)
   Genes: CRAT or CPT2

96. MAR02760
   L-carnitine [cytosol] + ocosatetraenoylcarnitine [mitochondria] → L-carnitine [mitochondria] + ocosatetraenoylcarnitine [cytosol]
   Genes: SLC22A9 or SLC22A1 or SLC25A20 or SLC25A29 or SLC22A4 Closed in the default model.

97. MAR02764
   (4Z,7Z,10Z,13Z,16Z)-docosapentaenoylcarnitine [cytosol] + L-carnitine [mitochondria] → (4Z,7Z,10Z,13Z,16Z)-docosapentaenoylcarnitine [mitochondria] + L-carnitine [cytosol]
   Genes: SLC22A9 or SLC22A1 or SLC25A20 or SLC25A29 or SLC22A4 Closed in the default model.

98. MAR02766, EC 2.3.1.7
   (4Z,7Z,10Z,13Z,16Z)-docosapentaenoyl-CoA + L-carnitine ⇌ (4Z,7Z,10Z,13Z,16Z)-docosapentaenoylcarnitine + CoA  (mitochondria)
   Genes: CRAT or CPT2

99. MAR02748
   gamma-linolenoylcarnitine [mitochondria] + L-carnitine [cytosol] → gamma-linolenoylcarnitine [cytosol] + L-carnitine [mitochondria]
   Genes: SLC22A9 or SLC22A1 or SLC25A20 or SLC25A29 or SLC22A4 Closed in the default model.

100. MAR02769
   eicosadienoylcarnitine [mitochondria] + L-carnitine [cytosol] ⇌ eicosadienoylcarnitine [cytosol] + L-carnitine [mitochondria]
   Genes: SLC22A9 or SLC22A1 or SLC25A20 or SLC25A29 or SLC22A4

101. MAR02770, EC 2.3.1.7
   (11Z,14Z)-eicosadienoyl-CoA + L-carnitine ⇌ CoA + eicosadienoylcarnitine  (mitochondria)
   Genes: CRAT or CPT2

102. MAR02772
   (13Z,16Z)-docosadienoylcarnitine [cytosol] + L-carnitine [mitochondria] ⇌ (13Z,16Z)-docosadienoylcarnitine [mitochondria] + L-carnitine [cytosol]
   Genes: SLC22A9 or SLC22A1 or SLC25A20 or SLC25A29 or SLC22A4

103. MAR02773, EC 2.3.1.7
   (13Z,16Z)-docosadienoyl-CoA + L-carnitine ⇌ (13Z,16Z)-docosadienoylcarnitine + CoA + H+  (mitochondria)
   Genes: CRAT or CPT2

104. MAR02753
   eicosatrienoylcarnitine [mitochondria] + L-carnitine [cytosol] → eicosatrienoylcarnitine [cytosol] + L-carnitine [mitochondria]
   Genes: SLC22A9 or SLC22A1 or SLC25A20 or SLC25A29 or SLC22A4 Closed in the default model.

105. MAR02775
   10,13,16-docosatrienoylcarnitine [cytosol] + L-carnitine [mitochondria] ⇌ 10,13,16-docosatrienoylcarnitine [mitochondria] + L-carnitine [cytosol]
   Genes: SLC22A9 or SLC22A1 or SLC25A20 or SLC25A29 or SLC22A4

106. MAR02776, EC 2.3.1.7
   10,13,16-docosatrienoyl-CoA + L-carnitine ⇌ 10,13,16-docosatrienoylcarnitine + CoA  (mitochondria)
   Genes: CRAT or CPT2

107. MAR02757
   arachidonyl-carnitine [mitochondria] + L-carnitine [cytosol] → arachidonyl-carnitine [cytosol] + L-carnitine [mitochondria]
   Genes: SLC22A9 or SLC22A1 or SLC25A20 or SLC25A29 or SLC22A4 Closed in the default model.

108. MAR03519
   4(R),8-dimethyl-nonanoyl-CoA + L-carnitine ⇌ 4,8-dimethylnonanoylcarnitine + CoA  (mitochondria)
   MetaNetX MNXR96377

109. MAR03520
   4,8-dimethylnonanoylcarnitine [cytosol] + L-carnitine [mitochondria] → 4,8-dimethylnonanoylcarnitine [mitochondria] + L-carnitine [cytosol]
   MetaNetX MNXR97625 Closed in the default model.

110. MAR08418
   2,6-dimethylheptanoyl-carnitine [cytosol] + L-carnitine [mitochondria] ⇌ 2,6-dimethylheptanoyl-carnitine [mitochondria] + L-carnitine [cytosol]
   MetaNetX MNXR96377

111. MAR08417
   2(S),6-dimethyl-heptanoyl-CoA + L-carnitine ⇌ 2,6-dimethylheptanoyl-carnitine + CoA  (mitochondria)
   MetaNetX MNXR97521

112. MAR02745, EC 2.3.1.7
   CoA + linoleic-carnitine → L-carnitine + linoleoyl-CoA  (mitochondria)
   Genes: CRAT or CPT2

Genes: SLC25A20, CRAT, CPT2, CROT, SLC25A29, SLC22A9, SLC22A1, SLC22A4

Subsystem: Carnitine shuttle (mitochondrial)